AGORA2 Mycoplasma pneumoniae 19294: Pentose phosphate pathway
Organism: Mycoplasma pneumoniae 19294
9 reactions and 10 genes.
Reactions are grouped by the subsystem they have in other AGORA2 strains.

1. 2-Deoxy-D-ribose-5-phosphate acetaldehyde-lyase (DRPAr), EC 4.1.2.4
   2-deoxy-D-ribose 5-phosphate(2-) <-> Acetaldehyde + Glyceraldehyde 3-phosphate  (cytoplasm)
   Genes: B434_RS01875

2. Transaldolase (TALA), EC 2.2.1.2
   Glyceraldehyde 3-phosphate + Sedoheptulose 7-phosphate <-> D-Erythrose 4-phosphate + D-Fructose 6-phosphate  (cytoplasm)

3. Sedoheptulose 1,7-bisphosphate D-glyceraldehyde-3-phosphate-lyase (FBA3), EC 4.1.2.13
   Sedoheptulose 1,7-bisphosphate <-> Dihydroxyacetone phosphate + D-Erythrose 4-phosphate  (cytoplasm)
   Genes: B434_RS01660

4. Transketolase (TKT2), EC 2.2.1.1
   D-Erythrose 4-phosphate + D-xylulose 5-phosphate(2-) <-> D-Fructose 6-phosphate + Glyceraldehyde 3-phosphate  (cytoplasm)
   Genes: 1213463.3.426_42.peg

5. Transketolase (TKT1), EC 2.2.1.1
   alpha-D-Ribose 5-phosphate + D-xylulose 5-phosphate(2-) <-> Glyceraldehyde 3-phosphate + Sedoheptulose 7-phosphate  (cytoplasm)
   Genes: 1213463.3.426_42.peg

6. ATPSedoheptulose 7-phosphate 1-phosphotransferase (PFK_3), EC 2.7.1.11
   ATP + Sedoheptulose 7-phosphate -> ADP + H+ + Sedoheptulose 1,7-bisphosphate  (cytoplasm)
   Genes: B434_RS03205 or B434_RS03705

7. Phosphoribosylpyrophosphate Synthetase (PRPPS), EC 2.7.6.1
   ATP + alpha-D-Ribose 5-phosphate <-> AMP + H+ + 5-Phospho-alpha-D-ribose 1-diphosphate  (cytoplasm)
   Genes: B434_RS01925 or prs

8. Ribose-5-Phosphate Isomerase (RPI), EC 5.3.1.6
   alpha-D-Ribose 5-phosphate <-> D-ribulose 5-phosphate(2-)  (cytoplasm)
   Genes: 1213463.3.580_40.peg

9. Ribulose 5-Phosphate 3-Epimerase (RPE), EC 5.1.3.1
   D-ribulose 5-phosphate(2-) <-> D-xylulose 5-phosphate(2-)  (cytoplasm)
   Genes: EXC43_RS02540 or B434_RS02915

Genes: B434_RS01875, B434_RS01660, B434_RS03205, B434_RS03705, B434_RS01925, prs, EXC43_RS02540, B434_RS02915, 1213463.3.580_40.peg, 1213463.3.426_42.peg